One subsystem of Gut microbiome atlas model msp_0225, a genome-scale metabolic model of Alistipes obesi (metagenomic species pangenome msp_0225): 21 reactions.
The model file names no subsystems; reactions are grouped by the subsystem or pathway that their identifiers have in BiGG, VMH, KEGG or MetaCyc, so a group may be only a fragment of its pathway.

- UDP-glucose <-> UDP-galactose in the cytosol. UDPglucose 4-epimerase (EC 5.1.3.2), no gene assigned.
- UDP-galactose <-> UDP-D-galacto-1,4-furanose in the cytosol. UDP-D-galactopyranose furanomutase (EC 5.4.99.9), no gene assigned.
- H2O + Galactosylglycerol -> Glycerol + Galactose in the cytosol. Galactosylglycerol galactohydrolase (EC 3.2.1.22), no gene assigned.
- ATP + Galactose -> ADP + D-Galactose 1-phosphate in the cytosol. ATP:D-galactose 1-phosphotransferase (EC 2.7.1.6), no gene assigned.
- H2O + O2 + Galactose -> H2O2 + H+ + D-Galactonate in the cytosol. D-Galactose:oxygen 6-oxidoreductase (EC 1.1.3.9), no gene assigned.
- H2O + Galactinol -> Galactose + L-Inositol in the cytosol. 1-alpha-D-Galactosyl-myo-inositol galactohydrolase (EC 3.2.1.22), no gene assigned.
- H2O + Epimelibiose -> Galactose + D-Mannose in the cytosol. Epimelibiose galactohydrolase (EC 3.2.1.22), no gene assigned.
- H2O + Melibiitol -> Galactose + Sorbitol in the cytosol. Melibiitol galactohydrolase (EC 3.2.1.22), no gene assigned.
- ATP + D-Tagatose 6-phosphate -> ADP + D-Tagatose 1,6-biphosphate in the cytosol. ATP:D-tagatose-6-phosphate 1-phosphotransferase (EC 2.7.1.11, 2.7.1.144, 2.7.1.145, 2.7.1.56), no gene assigned.
- D-Tagatose 1,6-biphosphate <-> Glycerone-phosphate + Glyceraldehyde3-phosphate in the cytosol. D-Tagatose 1,6-bisphosphate triosephosphate lyase (EC 4.1.2.40), no gene assigned.
- ITP + D-Tagatose 6-phosphate <-> IDP + D-Tagatose 1,6-biphosphate in the cytosol. ITP:D-Tagatose 6-phosphate 1-phosphotransferase (EC 2.7.1.11), no gene assigned.
- CTP + D-Tagatose 6-phosphate -> CDP + D-Tagatose 1,6-biphosphate in the cytosol. CTP:D-Tagatose 6-phosphate 1-phosphotransferase (EC 2.7.1.11), no gene assigned.
- UTP + D-Tagatose 6-phosphate -> UDP + D-Tagatose 1,6-biphosphate in the cytosol. UTP:D-Tagatose 6-phosphate 1-phosphotransferase (EC 2.7.1.11), no gene assigned.
- H2O + Lactose-6-phosphate -> beta-D-Glucose + 6-Phospho-D-galactose in the cytosol. Lactose 6-phosphate 6-phosphogalactohydrolase (EC 3.2.1.85), no gene assigned.
- H2O + Stachyose -> Galactose + Melitose in the cytosol. a-galactosidase (stachyose) (EC 3.2.1.22), no gene assigned.
- H2O + Melitose -> Sucrose + Galactose in the cytosol. Raffinose galactohydrolase (EC 3.2.1.22), no gene assigned.
- H2O + Sucrose -> D-Glucose + D-Fructose in the cytosol. alpha-D-Glucoside glucohydrolase (EC 3.2.1.20, 3.2.1.26, 3.2.1.48), no gene assigned.
- H2O + Melitose -> D-Fructose + Melibiose in the cytosol. Raffinose fructohydrolase (EC 3.2.1.26), no gene assigned.
- H2O + Melibiose -> D-Glucose + Galactose in the cytosol. alpha-D-Glucoside glucohydrolase (EC 3.2.1.20, 3.2.1.22), no gene assigned.
- H2O + Stachyose -> D-Fructose + Manninotriose in the cytosol. Stachyose fructohydrolase (EC 3.2.1.26), no gene assigned.
- H2O + Manninotriose -> Galactose + Melibiose in the cytosol. rxn03838 (EC 3.2.1.22), no gene assigned.

Subsystem: Galactose metabolism